Pathway: Cationic antimicrobial peptide (CAMP) resistance - Mesorhizobium ciceri CC1192
KEGG pathway mcic01503
Organism: Mesorhizobium ciceri CC1192 (Prokaryotes > Bacteria > Alphaproteobacteria > Mesorhizobium)
The steps and any description are KEGG's general ones. This genome's genes are matched to them by orthology.
Class: Human Diseases > Drug resistance: antimicrobial

[Interactions and regulation (reference wiring, genes placed by orthology)]
  A4R28_13325 [acrA]/A4R28_19415 [acrA] binds A4R28_13320 [acrB]/A4R28_19420 [acrB].
  The complex of A4R28_13325 [acrA]/A4R28_19415 [acrA] + A4R28_13320 [acrB]/A4R28_19420 [acrB] binds A4R28_09195 [tolC].
  A4R28_07165 [lpxA] activates KDO2-lipid A.

[Genes]
  A4R28_22430: protein petR [K07660]
  A4R28_08790: N-acetylmuramoyl-L-alanine amidase [K01448; EC 3.5.1.28]
  A4R28_26320: serine protease [K04771; EC 3.4.21.107]
  A4R28_32900: protease Do [K04771; EC 3.4.21.107]
  A4R28_02715: serine protease [K04771; EC 3.4.21.107]
  A4R28_10635: serine protease [K04771; EC 3.4.21.107]
  A4R28_13325: efflux transporter periplasmic adaptor subunit [K03585]
  A4R28_19415: efflux transporter periplasmic adaptor subunit [K03585]
  A4R28_13320: aminoglycoside/multidrug transporter subunit AcrD [K18138]
  A4R28_19420: acriflavine resistance protein B [K18138]
  A4R28_09195: transporter [K12340]
  A4R28_07165: acyl-[acyl-carrier-protein]--UDP-N-acetylglucosamine O-acyltransferase [K00677; EC 2.3.1.129]
